One subsystem of Path2Models BMID000000141268, a genome-scale metabolic model of Methanosphaera stadtmanae (strain ATCC 43021 / DSM 3091 / JCM 11832 / MCB-3): 2 reactions and 2 genes.
The model assigns no subsystems; reactions are grouped by the KEGG pathway of their KEGG reaction, so a group may be only a fragment of its pathway. Arrows are two-way because the pipeline did not curate directions.

1. Glycocholate amidohydrolase, EC 3.5.1.24
   glycocholate + H2O <=> glycine + cholate  (intracellular)
   Genes: bsh [Msp_0760] or MetaCyc_GJEZ_760_MONOMER
   KEGG R05835

2. Taurocholate amidohydrolase, EC 3.5.1.24
   H2O + Taurocholate <=> taurine + cholate  (intracellular)
   Genes: bsh [Msp_0760]
   KEGG R02797

Genes: bsh, MetaCyc_GJEZ_760_MONOMER

Subsystem: Primary bile acid biosynthesis